bin40.mdl (vicru93/Community-scale-metabolic-modelling-in-AD): Cofactor and Prosthetic Group Biosynthesis
Organism: an organism or community that the file does not name
5 reactions.
The model file names no subsystems; reactions are grouped by the subsystem or pathway that their identifiers have in BiGG, VMH, KEGG or MetaCyc, so a group may be only a fragment of its pathway.

reaction | equation | compartment | EC | gene rule | PMID
rxn09043_c0: 2-octaprenyl-6-methoxyphenol hydroxylase (anaerobic) | 2-Octaprenyl-6-methoxyphenol + 3 H2O + 2 ATP + NAD -> 2-Octaprenyl-6-methoxy-1,4-benzoquinol + NADH + 2 ADP + 2 Phosphate + 3 H+ | cytosol | - | - | -
rxn09180_c0: protoporphyrinogen oxidase (anaerobic) | ProtoporphyrinogenIX + 3 Fumarate -> Protoporphyrin + 3 Succinate | cytosol | 1.3.3.4 | - | -
rxn10094_c0: S-adenosylmethione:2-demethylmenaquinone methyltransferase | S-Adenosyl-L-methionine + 2-Demethylmenaquinone 8 -> S-Adenosyl-homocysteine + H+ + Menaquinone 8 | cytosol | - | - | -
rxn09041_c0: 2-Octaprenyl-3-methyl-6-methoxy-1,4-benzoquinol hydroxylase (anaerobic) | 2-Octaprenyl3-methyl-6-methoxy- 1,4-benzoquinol + 3 H2O + 2 ATP + NAD -> NADH + 2 ADP + 2 Phosphate + 3 H+ + 2-Octaprenyl-3-methyl-5-hydroxy-6-methoxy-1,4-benzoquinol | cytosol | - | - | -
rxn09045_c0: 2-Octaprenylphenol hydroxylase (anaerobic) | 2-Octaprenylphenol + 3 H2O + 2 ATP + NAD -> 2-Octaprenyl-6-hydroxyphenol + NADH + 2 ADP + 2 Phosphate + 3 H+ | cytosol | - | - | -